Purine metabolism in Helicobacter pylori 26695
Subsystem of iIT341 (areias03/tmCOM), a genome-scale metabolic model of Helicobacter pylori 26695. It holds 3 reactions.

- Guanosine + H2O -> Guanine + D-Ribose in the cytosol. gnnuc (EC 3.2.2.1, 3.2.2.8), no gene assigned.
- H2O + Adenosine -> Adenine + D-Ribose in the cytosol. adenosine hydrolase (EC 3.2.2.8), no gene assigned.
- H+ + Adenine + H2O -> Ammonium + Hypoxanthine in the cytosol. adenine deaminase (EC 3.5.4.2), no gene assigned. reaction also occures spontaneously - oxidative deaminination (MKA)